ipbe_blood_stanway2019 (maureencarey/paradigm): Transport between c and e
Organism: an organism or community that the file does not name
248 reactions and 3 genes.

reaction | equation | compartment | EC | gene rule | PMID
T c to e C00256 | H+ [cytosol] + (R)-Lactate [cytosol] -> H+ [extra-organism] + (R)-Lactate [extra-organism] | several | - | PBANKA_0414400 | -
T c to e C00186 | H+ [cytosol] + (S)-Lactate [cytosol] -> H+ [extra-organism] + (S)-Lactate [extra-organism] | several | - | PBANKA_0414400 | -
T c to e C00001 | H2O [cytosol] <-> H2O [extra-organism] | several | - | - | -
T c to e C00007 | Oxygen [cytosol] <-> Oxygen [extra-organism] | several | - | - | -
T c to e C00009 | Orthophosphate [cytosol] <-> Orthophosphate [extra-organism] | several | - | - | -
T c to e C00011 | CO2 [cytosol] <-> CO2 [extra-organism] | several | - | - | -
T c to e C00013 | Diphosphate [cytosol] <-> Diphosphate [extra-organism] | several | - | - | -
T c to e C00014 | NH4+ [cytosol] <-> NH4+ [extra-organism] | several | - | - | -
T c to e C00019 | S-Adenosyl-L-methionine [cytosol] <-> S-Adenosyl-L-methionine [extra-organism] | several | - | - | -
T c to e C00021 | S-Adenosyl-L-homocysteine [cytosol] <-> S-Adenosyl-L-homocysteine [extra-organism] | several | - | - | -
T c to e C00022 | Pyruvate [cytosol] <-> Pyruvate [extra-organism] | several | - | - | -
T c to e C00025 | L-Glutamate [cytosol] <-> L-Glutamate [extra-organism] | several | - | - | -
T c to e C00026 | 2-Oxoglutarate [cytosol] <-> 2-Oxoglutarate [extra-organism] | several | - | - | -
T c to e C00027 | Hydrogen peroxide [cytosol] <-> Hydrogen peroxide [extra-organism] | several | - | - | -
T c to e C00031 | D-Glucose [extra-organism] -> D-Glucose [cytosol] | several | - | - | -
T c to e C00033 | Acetate [cytosol] <-> Acetate [extra-organism] | several | - | - | -
T c to e C00036 | Oxaloacetate [cytosol] <-> Oxaloacetate [extra-organism] | several | - | - | -
T c to e C00037 | Glycine [cytosol] <-> Glycine [extra-organism] | several | - | - | -
T c to e C00041 | L-Alanine [cytosol] <-> L-Alanine [extra-organism] | several | - | - | -
T c to e C00047 | L-Lysine [cytosol] <-> L-Lysine [extra-organism] | several | - | - | -
T c to e C00049 | L-Aspartate [cytosol] <-> L-Aspartate [extra-organism] | several | - | - | -
T c to e C00051 | Glutathione [cytosol] <-> Glutathione [extra-organism] | several | - | - | -
T c to e C00059 | Sulfate [cytosol] <-> Sulfate [extra-organism] | several | - | - | -
T c to e C00062 | L-Arginine [cytosol] <-> L-Arginine [extra-organism] | several | - | - | -
T c to e C00064 | L-Glutamine [extra-organism] -> L-Glutamine [cytosol] | several | - | - | -
T c to e C00065 | L-Serine [cytosol] <-> L-Serine [extra-organism] | several | - | - | -
T c to e C00067 | Formaldehyde [cytosol] <-> Formaldehyde [extra-organism] | several | - | - | -
T c to e C00073 | L-Methionine [cytosol] <-> L-Methionine [extra-organism] | several | - | - | -
T c to e C00077 | L-Ornithine [cytosol] <-> L-Ornithine [extra-organism] | several | - | - | -
T c to e C00078 | L-Tryptophan [cytosol] <-> L-Tryptophan [extra-organism] | several | - | - | -
T c to e C00079 | L-Phenylalanine [cytosol] <-> L-Phenylalanine [extra-organism] | several | - | - | -
T c to e C00080 | H+ [cytosol] <-> H+ [extra-organism] | several | - | - | -
T c to e C00082 | L-Tyrosine [cytosol] <-> L-Tyrosine [extra-organism] | several | - | - | -
T c to e C00084 | Acetaldehyde [cytosol] <-> Acetaldehyde [extra-organism] | several | - | - | -
T c to e C00086 | Urea [cytosol] <-> Urea [extra-organism] | several | - | - | -
T c to e C00095 | D-Fructose [cytosol] <-> D-Fructose [extra-organism] | several | - | - | -
T c to e C00097 | L-Cysteine [cytosol] <-> L-Cysteine [extra-organism] | several | - | - | -
T c to e C00101 | Tetrahydrofolate [cytosol] <-> Tetrahydrofolate [extra-organism] | several | - | - | -
T c to e C00106 | Uracil [cytosol] <-> Uracil [extra-organism] | several | - | - | -
T c to e C00114 | Choline [cytosol] <-> Choline [extra-organism] | several | - | - | -
T c to e C00116 | Glycerol [cytosol] <-> Glycerol [extra-organism] | several | - | - | -
T c to e C00122 | Fumarate [cytosol] <-> Fumarate [extra-organism] | several | - | - | -
T c to e C00123 | L-Leucine [cytosol] <-> L-Leucine [extra-organism] | several | - | - | -
T c to e C00127 | Glutathione disulfide [cytosol] <-> Glutathione disulfide [extra-organism] | several | - | - | -
T c to e C00132 | Methanol [cytosol] <-> Methanol [extra-organism] | several | - | - | -
T c to e C00134 | Putrescine [cytosol] -> Putrescine [extra-organism] | several | - | - | -
T c to e C00135 | L-Histidine [cytosol] <-> L-Histidine [extra-organism] | several | - | - | -
T c to e C00137 | myo-Inositol [cytosol] <-> myo-Inositol [extra-organism] | several | - | - | -
T c to e C00143 | 5,10-Methylenetetrahydrofolate [cytosol] <-> 5,10-Methylenetetrahydrofolate [extra-organism] | several | - | - | -
T c to e C00147 | Adenine [cytosol] <-> Adenine [extra-organism] | several | - | - | -
T c to e C00148 | L-Proline [cytosol] <-> L-Proline [extra-organism] | several | - | - | -
T c to e C00149 | (S)-Malate [cytosol] <-> (S)-Malate [extra-organism] | several | - | - | -
T c to e C00152 | L-Asparagine [cytosol] <-> L-Asparagine [extra-organism] | several | - | - | -
T c to e C00155 | L-Homocysteine [cytosol] <-> L-Homocysteine [extra-organism] | several | - | - | -
T c to e C00158 | Citrate [cytosol] <-> Citrate [extra-organism] | several | - | - | -
T c to e C00159 | D-Mannose [cytosol] <-> D-Mannose [extra-organism] | several | - | - | -
T c to e C00163 | Propanoate [cytosol] <-> Propanoate [extra-organism] | several | - | - | -
T c to e C00166 | Phenylpyruvate [cytosol] <-> Phenylpyruvate [extra-organism] | several | - | - | -
T c to e C00170 | 5'-Methylthioadenosine [cytosol] <-> 5'-Methylthioadenosine [extra-organism] | several | - | - | -
T c to e C00183 | L-Valine [cytosol] <-> L-Valine [extra-organism] | several | - | - | -
T c to e C00188 | L-Threonine [cytosol] <-> L-Threonine [extra-organism] | several | - | - | -
T c to e C00189 | Ethanolamine [cytosol] <-> Ethanolamine [extra-organism] | several | - | - | -
T c to e C00212 | Adenosine [cytosol] <-> Adenosine [extra-organism] | several | - | - | -
T c to e C00234 | 10-Formyltetrahydrofolate [cytosol] <-> 10-Formyltetrahydrofolate [extra-organism] | several | - | - | -
T c to e C00242 | Guanine [cytosol] <-> Guanine [extra-organism] | several | - | - | -
T c to e C00249 | Hexadecanoic acid [cytosol] <-> Hexadecanoic acid [extra-organism] | several | - | - | -
T c to e C00251 | Chorismate [cytosol] <-> Chorismate [extra-organism] | several | - | - | -
T c to e C00253 | Nicotinate [cytosol] <-> Nicotinate [extra-organism] | several | - | - | -
T c to e C00255 | Riboflavin [cytosol] <-> Riboflavin [extra-organism] | several | - | - | -
T c to e C00262 | Hypoxanthine [cytosol] <-> Hypoxanthine [extra-organism] | several | - | - | -
T c to e C00288 | HCO3- [cytosol] <-> HCO3- [extra-organism] | several | - | - | -
T c to e C00294 | Inosine [cytosol] <-> Inosine [extra-organism] | several | - | - | -
T c to e C00295 | Orotate [cytosol] <-> Orotate [extra-organism] | several | - | - | -
T c to e C00299 | Uridine [cytosol] <-> Uridine [extra-organism] | several | - | - | -
T c to e C00302 | DL-Glutamate [cytosol] <-> DL-Glutamate [extra-organism] | several | - | - | -
T c to e C00311 | Isocitrate [cytosol] <-> Isocitrate [extra-organism] | several | - | - | -
T c to e C00315 | Spermidine [cytosol] -> Spermidine [extra-organism] | several | - | - | -
T c to e C00329 | D-Glucosamine [cytosol] <-> D-Glucosamine [extra-organism] | several | - | - | -
T c to e C00337 | (S)-Dihydroorotate [cytosol] <-> (S)-Dihydroorotate [extra-organism] | several | - | - | -
T c to e C00376 | Retinal [cytosol] <-> Retinal [extra-organism] | several | - | - | -
T c to e C00378 | Thiamine [cytosol] <-> Thiamine [extra-organism] | several | - | - | -
T c to e C00385 | Xanthine [cytosol] <-> Xanthine [extra-organism] | several | - | - | -
T c to e C00407 | L-Isoleucine [extra-organism] -> L-Isoleucine [cytosol] | several | - | - | -
T c to e C00415 | Dihydrofolate [cytosol] <-> Dihydrofolate [extra-organism] | several | - | - | -
T c to e C00417 | cis-Aconitate [cytosol] <-> cis-Aconitate [extra-organism] | several | - | - | -
T c to e C00438 | N-Carbamoyl-L-aspartate [cytosol] <-> N-Carbamoyl-L-aspartate [extra-organism] | several | - | - | -
T c to e C00473 | Retinol [cytosol] <-> Retinol [extra-organism] | several | - | - | -
T c to e C00499 | Allantoate [cytosol] <-> Allantoate [extra-organism] | several | - | - | -
T c to e C00504 | Folate [cytosol] <-> Folate [extra-organism] | several | - | - | -
T c to e C00506 | L-Cysteate [cytosol] <-> L-Cysteate [extra-organism] | several | - | - | -
T c to e C00559 | Deoxyadenosine [cytosol] <-> Deoxyadenosine [extra-organism] | several | - | - | -
T c to e C00568 | 4-Aminobenzoate [cytosol] <-> 4-Aminobenzoate [extra-organism] | several | - | - | -
T c to e C00577 | D-Glyceraldehyde [cytosol] <-> D-Glyceraldehyde [extra-organism] | several | - | - | -
T c to e C00590 | Coniferyl alcohol [cytosol] <-> Coniferyl alcohol [extra-organism] | several | - | - | -
T c to e C00603 | (-)-Ureidoglycolate [cytosol] <-> (-)-Ureidoglycolate [extra-organism] | several | - | - | -
T c to e C00606 | 3-Sulfino-L-alanine [cytosol] <-> 3-Sulfino-L-alanine [extra-organism] | several | - | - | -
T c to e C00641 | 1,2-Diacyl-sn-glycerol [cytosol] <-> 1,2-Diacyl-sn-glycerol [extra-organism] | several | - | - | -
T c to e C00669 | gamma-L-Glutamyl-L-cysteine [cytosol] <-> gamma-L-Glutamyl-L-cysteine [extra-organism] | several | - | - | -
T c to e C00750 | Spermine [cytosol] <-> Spermine [extra-organism] | several | - | - | -
T c to e C00870 | 4-Nitrophenol [cytosol] <-> 4-Nitrophenol [extra-organism] | several | - | - | -
T c to e C00921 | Dihydropteroate [cytosol] <-> Dihydropteroate [extra-organism] | several | - | - | -
T c to e C00957 | Mercaptopyruvate [cytosol] <-> Mercaptopyruvate [extra-organism] | several | - | - | -
T c to e C01079 | Protoporphyrinogen IX [cytosol] <-> Protoporphyrinogen IX [extra-organism] | several | - | - | -
T c to e C01137 | S-Adenosylmethioninamine [cytosol] <-> S-Adenosylmethioninamine [extra-organism] | several | - | - | -
T c to e C01157 | trans-4-Hydroxy-L-proline [cytosol] <-> trans-4-Hydroxy-L-proline [extra-organism] | several | - | - | -
T c to e C01165 | L-Glutamate 5-semialdehyde [cytosol] <-> L-Glutamate 5-semialdehyde [extra-organism] | several | - | - | -
T c to e C01179 | 3-(4-Hydroxyphenyl)pyruvate [cytosol] <-> 3-(4-Hydroxyphenyl)pyruvate [extra-organism] | several | - | - | -
T c to e C01300 | 2-Amino-4-hydroxy-6-hydroxymethyl-7,8-dihydropteridine [cytosol] <-> 2-Amino-4-hydroxy-6-hydroxymethyl-7,8-dihydropteridine [extra-organism] | several | - | - | -
T c to e C01419 | Cys-Gly [cytosol] <-> Cys-Gly [extra-organism] | several | - | - | -
T c to e C01528 | Selenide [cytosol] <-> Selenide [extra-organism] | several | - | - | -
T c to e C01672 | Cadaverine [cytosol] <-> Cadaverine [extra-organism] | several | - | - | -
T c to e C02090 | Trypanothione [cytosol] <-> Trypanothione [extra-organism] | several | - | - | -
T c to e C02325 | Sinapyl alcohol [cytosol] <-> Sinapyl alcohol [extra-organism] | several | - | - | -
T c to e C02380 | 6-Mercaptopurine [cytosol] <-> 6-Mercaptopurine [extra-organism] | several | - | - | -
T c to e C02646 | 4-Coumaryl alcohol [cytosol] <-> 4-Coumaryl alcohol [extra-organism] | several | - | - | -
T c to e C02730 | 2-Succinylbenzoate [cytosol] <-> 2-Succinylbenzoate [extra-organism] | several | - | - | -
T c to e C03170 | Trypanothione disulfide [cytosol] <-> Trypanothione disulfide [extra-organism] | several | - | - | -
T c to e C03263 | Coproporphyrinogen III [cytosol] <-> Coproporphyrinogen III [extra-organism] | several | - | - | -
T c to e C03451 | (R)-S-Lactoylglutathione [cytosol] <-> (R)-S-Lactoylglutathione [extra-organism] | several | - | - | -
T c to e C03912 | (S)-1-Pyrroline-5-carboxylate [cytosol] <-> (S)-1-Pyrroline-5-carboxylate [extra-organism] | several | - | - | -
T c to e C04281 | L-1-Pyrroline-3-hydroxy-5-carboxylate [cytosol] <-> L-1-Pyrroline-3-hydroxy-5-carboxylate [extra-organism] | several | - | - | -
T c to e C05335 | L-Selenomethionine [cytosol] <-> L-Selenomethionine [extra-organism] | several | - | - | -
T c to e C05512 | Deoxyinosine [cytosol] <-> Deoxyinosine [extra-organism] | several | - | - | -
T c to e C05527 | 3-Sulfinylpyruvate [cytosol] <-> 3-Sulfinylpyruvate [extra-organism] | several | - | - | -
T c to e C05528 | 3-Sulfopyruvate [cytosol] <-> 3-Sulfopyruvate [extra-organism] | several | - | - | -
T c to e C05684 | Selenite [cytosol] <-> Selenite [extra-organism] | several | - | - | -
T c to e C05691 | Se-Adenosylselenomethionine [cytosol] <-> Se-Adenosylselenomethionine [extra-organism] | several | - | - | -
T c to e C05692 | Se-Adenosyl-L-selenohomocysteine [cytosol] <-> Se-Adenosyl-L-selenohomocysteine [extra-organism] | several | - | - | -
T c to e C05697 | Selenate [cytosol] <-> Selenate [extra-organism] | several | - | - | -
T c to e C05698 | Selenohomocysteine [cytosol] <-> Selenohomocysteine [extra-organism] | several | - | - | -
T c to e C05703 | Methaneselenol [cytosol] <-> Methaneselenol [extra-organism] | several | - | - | -
T c to e C05726 | S-Substituted L-cysteine [cytosol] <-> S-Substituted L-cysteine [extra-organism] | several | - | - | -
T c to e C05729 | R-S-Cysteinylglycine [cytosol] <-> R-S-Cysteinylglycine [extra-organism] | several | - | - | -
T c to e C05841 | Nicotinate D-ribonucleoside [cytosol] <-> Nicotinate D-ribonucleoside [extra-organism] | several | - | - | -
T c to e C05946 | D-4-Hydroxy-2-oxoglutarate [cytosol] <-> D-4-Hydroxy-2-oxoglutarate [extra-organism] | several | - | - | -
T c to e C05947 | L-erythro-4-Hydroxyglutamate [cytosol] <-> L-erythro-4-Hydroxyglutamate [extra-organism] | several | - | - | -
T c to e C07648 | Thioguanine [cytosol] <-> Thioguanine [extra-organism] | several | - | - | -
T c to e C07649 | 5-FU [cytosol] <-> 5-FU [extra-organism] | several | - | - | -
T c to e C09332 | Tetrahydrofolyl-[Glu](2) [cytosol] <-> Tetrahydrofolyl-[Glu](2) [extra-organism] | several | - | - | -
T c to e C11355 | 4-Amino-4-deoxychorismate [cytosol] <-> 4-Amino-4-deoxychorismate [extra-organism] | several | - | - | -
T c to e C12205 | 5-Hydroxyconiferyl alcohol [cytosol] <-> 5-Hydroxyconiferyl alcohol [extra-organism] | several | - | - | -
T c to e C16565 | Aminopropylcadaverine [cytosol] <-> Aminopropylcadaverine [extra-organism] | several | - | - | -
T c to e C16614 | 6-Methylmercaptopurine [cytosol] <-> 6-Methylmercaptopurine [extra-organism] | several | - | - | -
T c to e C16633 | 5-Fluorouridine [cytosol] <-> 5-Fluorouridine [extra-organism] | several | - | - | -
T c to e C16663 | Tryparedoxin [cytosol] <-> Tryparedoxin [extra-organism] | several | - | - | -
T c to e C16664 | Tryparedoxin disulfide [cytosol] <-> Tryparedoxin disulfide [extra-organism] | several | - | - | -
T c to e C16681 | 9-cis-Retinal [cytosol] <-> 9-cis-Retinal [extra-organism] | several | - | - | -
T c to e C16682 | 9-cis-Retinol [cytosol] <-> 9-cis-Retinol [extra-organism] | several | - | - | -
T c to e C18902 | Methylselenic acid [cytosol] <-> Methylselenic acid [extra-organism] | several | - | - | -
T c to e C00109 | 2-Oxobutanoate [cytosol] <-> 2-Oxobutanoate [extra-organism] | several | - | - | -
T c to e C00153 | Nicotinamide [cytosol] <-> Nicotinamide [extra-organism] | several | - | - | -
T c to e C00330 | Deoxyguanosine [cytosol] <-> Deoxyguanosine [extra-organism] | several | - | - | -
T c to e C00387 | Guanosine [cytosol] <-> Guanosine [extra-organism] | several | - | - | -
T c to e C00475 | Cytidine [cytosol] <-> Cytidine [extra-organism] | several | - | - | -
T c to e C00526 | Deoxyuridine [cytosol] <-> Deoxyuridine [extra-organism] | several | - | - | -
T c to e C00881 | Deoxycytidine [cytosol] <-> Deoxycytidine [extra-organism] | several | - | - | -
T c to e C01762 | Xanthosine [cytosol] <-> Xanthosine [extra-organism] | several | - | - | -
T c to e C03150 | N-Ribosylnicotinamide [cytosol] <-> N-Ribosylnicotinamide [extra-organism] | several | - | - | -
T c to e C05823 | 3-Mercaptolactate [cytosol] <-> 3-Mercaptolactate [extra-organism] | several | - | - | -
T c to e C05984 | 2-Hydroxybutanoic acid [cytosol] <-> 2-Hydroxybutanoic acid [extra-organism] | several | - | - | -
T c to e C11537 | (2R)-3-Sulfolactate [cytosol] <-> (2R)-3-Sulfolactate [extra-organism] | several | - | - | -
T c to e C12739 | Doxifluridine [cytosol] <-> Doxifluridine [extra-organism] | several | - | - | -
T c to e C15586 | N-D-Ribosylpurine [cytosol] <-> N-D-Ribosylpurine [extra-organism] | several | - | - | -
T c to e C15587 | Purine [cytosol] <-> Purine [extra-organism] | several | - | - | -
T c to e C16635 | 5''-Deoxy-5-fluorocytidine [cytosol] <-> 5''-Deoxy-5-fluorocytidine [extra-organism] | several | - | - | -
T c to e C20463 | Purine deoxyribonucleoside [cytosol] <-> Purine deoxyribonucleoside [extra-organism] | several | - | - | -
T c to e C00422 | Triacylglycerol [cytosol] <-> Triacylglycerol [extra-organism] | several | - | - | -
T c to e C00836 | Sphinganine [cytosol] <-> Sphinganine [extra-organism] | several | - | - | -
T c to e C02934 | 3-Dehydrosphinganine [cytosol] <-> 3-Dehydrosphinganine [extra-organism] | several | - | - | -
T c to e C01092 | 8-Amino-7-oxononanoate [cytosol] <-> 8-Amino-7-oxononanoate [extra-organism] | several | - | - | -
T c to e C03201 | 1-Alkyl-2-acylglycerol [cytosol] <-> 1-Alkyl-2-acylglycerol [extra-organism] | several | - | - | -
T c to e C03454 | 1-Alkenyl-2-acylglycerol [cytosol] <-> 1-Alkenyl-2-acylglycerol [extra-organism] | several | - | - | -
T c to e C03508 | L-2-Amino-3-oxobutanoic acid [cytosol] <-> L-2-Amino-3-oxobutanoic acid [extra-organism] | several | - | - | -
T c to e C03820 | 1-Alkyl-2-acetyl-sn-glycerol [cytosol] <-> 1-Alkyl-2-acetyl-sn-glycerol [extra-organism] | several | - | - | -
T c to e C05781 | Oxyhemoglobin [cytosol] <-> Oxyhemoglobin [extra-organism] | several | - | - | -
T c to e C00187 | Cholesterol [extra-organism] -> Cholesterol [cytosol] | several | - | - | -
T c to e C00712 | (9Z)-Octadecenoic acid [cytosol] <-> (9Z)-Octadecenoic acid [extra-organism] | several | - | - | -
T c to e C01530 | Octadecanoic acid [cytosol] <-> Octadecanoic acid [extra-organism] | several | - | - | -
T c to e C01595 | Linoleate [cytosol] <-> Linoleate [extra-organism] | several | - | - | -
T c to e C06424 | Tetradecanoic acid [cytosol] <-> Tetradecanoic acid [extra-organism] | several | - | - | -
T c to e C00120 | Biotin [extra-organism] -> Biotin [cytosol] | several | - | - | -
T c to e C00440 | 5-Methyltetrahydrofolate [cytosol] <-> 5-Methyltetrahydrofolate [extra-organism] | several | - | - | -
T c to e C06453 | Methylcobalamin [cytosol] <-> Methylcobalamin [extra-organism] | several | - | - | -
T c to e C00058 | Formate [cytosol] <-> Formate [extra-organism] | several | - | - | -
T c to e C00160 | Glycolate [cytosol] <-> Glycolate [extra-organism] | several | - | - | -
T c to e C00184 | Glycerone [cytosol] <-> Glycerone [extra-organism] | several | - | - | -
T c to e C00195 | N-Acylsphingosine [cytosol] <-> N-Acylsphingosine [extra-organism] | several | - | - | -
T c to e C00250 | Pyridoxal [cytosol] <-> Pyridoxal [extra-organism] | several | - | - | -
T c to e C00314 | Pyridoxine [cytosol] <-> Pyridoxine [extra-organism] | several | - | - | -
T c to e C00319 | Sphingosine [cytosol] <-> Sphingosine [extra-organism] | several | - | - | -
T c to e C00427 | Prostaglandin H2 [cytosol] <-> Prostaglandin H2 [extra-organism] | several | - | - | -
T c to e C00534 | Pyridoxamine [cytosol] <-> Pyridoxamine [extra-organism] | several | - | - | -
T c to e C00546 | Methylglyoxal [cytosol] <-> Methylglyoxal [extra-organism] | several | - | - | -
T c to e C00584 | Prostaglandin E2 [cytosol] <-> Prostaglandin E2 [extra-organism] | several | - | - | -
T c to e C00696 | Prostaglandin D2 [cytosol] <-> Prostaglandin D2 [extra-organism] | several | - | - | -
T c to e C00831 | Pantetheine [cytosol] <-> Pantetheine [extra-organism] | several | - | putative_PBANKA_0303900 | -
T c to e C00864 | Pantothenate [cytosol] <-> Pantothenate [extra-organism] | several | - | putative_PBANKA_0303900 | -
T c to e C00989 | 4-Hydroxybutanoic acid [cytosol] <-> 4-Hydroxybutanoic acid [extra-organism] | several | - | - | -
T c to e C01335 | ROH [cytosol] <-> ROH [extra-organism] | several | - | - | -
T c to e C01449 | Queuine [cytosol] <-> Queuine [extra-organism] | several | - | - | -
T c to e C01563 | Carbamate [cytosol] <-> Carbamate [extra-organism] | several | - | - | -
T c to e C02170 | Methylmalonate [cytosol] <-> Methylmalonate [extra-organism] | several | - | - | -
T c to e C02356 | (S)-2-Aminobutanoate [cytosol] <-> (S)-2-Aminobutanoate [extra-organism] | several | - | - | -
T c to e C02723 | N-Methylputrescine [cytosol] <-> N-Methylputrescine [extra-organism] | several | - | - | -
T c to e C02763 | 2-Hydroxy-3-phenylpropenoate [cytosol] <-> 2-Hydroxy-3-phenylpropenoate [extra-organism] | several | - | - | -
T c to e C04079 | N-((R)-Pantothenoyl)-L-cysteine [cytosol] <-> N-((R)-Pantothenoyl)-L-cysteine [extra-organism] | several | - | putative_PBANKA_0303900 | -
T c to e C05350 | 2-Hydroxy-3-(4-hydroxyphenyl)propenoate [cytosol] <-> 2-Hydroxy-3-(4-hydroxyphenyl)propenoate [extra-organism] | several | - | - | -
T c to e C12126 | Dihydroceramide [cytosol] <-> Dihydroceramide [extra-organism] | several | - | - | -
T c to e C15498 | ROOH [cytosol] <-> ROOH [extra-organism] | several | - | - | -
T c to e C16675 | 7-Aminomethyl-7-carbaguanine [cytosol] <-> 7-Aminomethyl-7-carbaguanine [extra-organism] | several | - | - | -
T c to e C21015 | gamma-L-Glutamyl-L-2-aminobutyrate [cytosol] <-> gamma-L-Glutamyl-L-2-aminobutyrate [extra-organism] | several | - | - | -
T c to e C21016 | Ophthalmate [cytosol] <-> Ophthalmate [extra-organism] | several | - | - | -
T c to e C00032 | Heme [cytosol] <-> Heme [extra-organism] | several | - | - | -
T c to e C17023 | Sulfur donor [cytosol] <-> Sulfur donor [extra-organism] | several | - | - | -
T c to e C05198 | 5'-Deoxyadenosine [cytosol] <-> 5'-Deoxyadenosine [extra-organism] | several | - | - | -
T c to e C00725 | Lipoate [cytosol] <-> Lipoate [extra-organism] | several | - | - | -
T c to e C00156 gf | 4-Hydroxybenzoate [cytosol] <-> 4-Hydroxybenzoate [extra-organism] | several | - | - | -
T c to e C14818 | Fe2+ [cytosol] <-> Fe2+ [extra-organism] | several | - | - | -
T c to e C00430 | 5-Aminolevulinate [cytosol] <-> 5-Aminolevulinate [extra-organism] | several | - | - | -
T c to e C03657 | 1,4-Dihydroxy-2-naphthoate [cytosol] <-> 1,4-Dihydroxy-2-naphthoate [extra-organism] | several | - | - | -
T c to e C00060 | Carboxylate [cytosol] <-> Carboxylate [extra-organism] | several | - | - | -
T c to e C00266 | Glycolaldehyde [cytosol] <-> Glycolaldehyde [extra-organism] | several | - | - | -
T c to e C00445 | 5,10-Methenyltetrahydrofolate [cytosol] <-> 5,10-Methenyltetrahydrofolate [extra-organism] | several | - | - | -
T c to e C00493 | Shikimate [cytosol] <-> Shikimate [extra-organism] | several | - | - | -
T c to e C00885 | Isochorismate [cytosol] <-> Isochorismate [extra-organism] | several | - | - | -
T c to e C00944 | 3-Dehydroquinate [cytosol] <-> 3-Dehydroquinate [extra-organism] | several | - | - | -
T c to e C02637 | 3-Dehydroshikimate [cytosol] <-> 3-Dehydroshikimate [extra-organism] | several | - | - | -
T c to e C03172 | S-Methyl-L-methionine [cytosol] <-> S-Methyl-L-methionine [extra-organism] | several | - | - | -
T c to e C04874 | 2-Amino-4-hydroxy-6-(D-erythro-1,2,3-trihydroxypropyl)-7,8-dihydropteridine [cytosol] <-> 2-Amino-4-hydroxy-6-(D-erythro-1,2,3-trihydroxypropyl)-7,8-dihydropteridine [extra-organism] | several | - | - | -
T c to e C05690 | Se-Methylselenomethionine [cytosol] <-> Se-Methylselenomethionine [extra-organism] | several | - | - | -
T c to e C05817 | (1R,6R)-6-Hydroxy-2-succinylcyclohexa-2,4-diene-1-carboxylate [cytosol] <-> (1R,6R)-6-Hydroxy-2-succinylcyclohexa-2,4-diene-1-carboxylate [extra-organism] | several | - | - | -
T c to e C16519 | 2-Succinyl-5-enolpyruvyl-6-hydroxy-3-cyclohexene-1-carboxylate [cytosol] <-> 2-Succinyl-5-enolpyruvyl-6-hydroxy-3-cyclohexene-1-carboxylate [extra-organism] | several | - | - | -
T c to e C01279 | 4-Amino-5-hydroxymethyl-2-methylpyrimidine [cytosol] <-> 4-Amino-5-hydroxymethyl-2-methylpyrimidine [extra-organism] | several | - | - | -
T c to e C04294 | 5-(2-Hydroxyethyl)-4-methylthiazole [cytosol] <-> 5-(2-Hydroxyethyl)-4-methylthiazole [extra-organism] | several | - | - | -
T c to e C00984 | alpha-D-Galactose [cytosol] <-> alpha-D-Galactose [extra-organism] | several | - | - | -
T c to e C01019 | 6-Deoxy-L-galactose [cytosol] <-> 6-Deoxy-L-galactose [extra-organism] | several | - | - | -
T c to e C00029 | UDP-glucose [cytosol] <-> UDP-glucose [extra-organism] | several | - | - | -
T c to e C00043 | UDP-N-acetyl-D-glucosamine [cytosol] <-> UDP-N-acetyl-D-glucosamine [extra-organism] | several | - | - | -
T c to e C00096 | GDP-mannose [cytosol] <-> GDP-mannose [extra-organism] | several | - | - | -
T c to e C00334 | 4-Aminobutanoate [cytosol] <-> 4-Aminobutanoate [extra-organism] | several | - | putative_PBANKA_0306700 | -
T c to e C05650 | Tetrahydropteridine [cytosol] <-> Tetrahydropteridine [extra-organism] | several | - | - | -
T c to e C03684 | 6-Pyruvoyltetrahydropterin [cytosol] <-> 6-Pyruvoyltetrahydropterin [extra-organism] | several | - | - | -
T c to e C00536 | Triphosphate [cytosol] <-> Triphosphate [extra-organism] | several | - | - | -
T c to e C00042 | Succinate [cytosol] <-> Succinate [extra-organism] | several | - | - | -
T c to e C00272 | Tetrahydrobiopterin [cytosol] <-> Tetrahydrobiopterin [extra-organism] | several | - | - | -
T c to e C01134 | Pantetheine 4'-phosphate [cytosol] -> Pantetheine 4'-phosphate [extra-organism] | several | - | - | - Closed in the default model.
T c to e C00327 | L-Citrulline [cytosol] <-> L-Citrulline [extra-organism] | several | - | - | -
T c to e C00533 | Nitric oxide [cytosol] <-> Nitric oxide [extra-organism] | several | - | - | -